Pathway: Metabolic pathways - Rhincodon typus (whale shark) (part 8 of 12)
KEGG pathway rtp01100
Organism: Rhincodon typus (whale shark) (Eukaryotes > Animals > other Vertebrates > Cartilaginous fishes)
Derived from the reference map by orthology, which does not show that the pathway is active here.

Further reactions:
  Xanthine <=> Xanthosine 5'-phosphate. Xanthosine 5'-phosphate + Diphosphate <=> Xanthine + 5-Phospho-alpha-D-ribose 1-diphosphate (R02142, EC 2.4.2.8). Catalysed by hypoxanthine phosphoribosyltransferase: 109917861, hprt1.
  Xanthosine 5'-phosphate <=> Xanthosine. Xanthosine 5'-phosphate + H2O <=> Xanthosine + Orthophosphate (R02719, EC 3.1.3.5). Catalysed by 5'-nucleotidase: 109915379, 109917191, 109920523, 109925366, 109927690; 5'-nucleotidase: nt5e.
  Xanthosine <=> Xanthine. Xanthosine + Orthophosphate <=> Xanthine + alpha-D-Ribose 1-phosphate (R02297, EC 2.4.2.1). Catalysed by purine-nucleoside phosphorylase: pnp6, pnp4a.
  1,7-Dimethylxanthine <=> 5-Acetylamino-6-formylamino-3-methyluracil (R07940, EC 2.3.1.5). Catalysed by arylamine N-acetyltransferase: 109923912.
  1,7-Dimethylxanthine <=> 1,7-Dimethyluric acid. 1,7-Dimethylxanthine + Oxygen + H2O <=> 1,7-Dimethyluric acid + Hydrogen peroxide (R07977, EC 1.17.3.2). Catalysed by xanthine dehydrogenase/oxidase: 109930681.
  dGTP <=> dGMP. dGTP + H2O <=> dGMP + Diphosphate (R01855, EC 3.6.1.-). Catalysed by XTP/dITP diphosphohydrolase: itpa (109919031).
  Deoxyguanosine <=> dGMP. ATP + Deoxyguanosine <=> ADP + dGMP (R01967, EC 2.7.1.113). Catalysed by deoxycitidine/deoxyadenosine/deoxyguanosine kinase: zgc:110540 (109932976).
  Deoxyguanosine <=> dGMP. dGMP + H2O <=> Deoxyguanosine + Orthophosphate (R01968, EC 3.1.3.5, 3.1.3.89). Catalysed by 5'-nucleotidase: 109915379, 109917191, 109920523, 109925366, 109927690; 5'-deoxynucleotidase: hddc2 (109928143); 5'-nucleotidase: nt5e.
  Deoxyguanosine <=> Guanine. Deoxyguanosine + Orthophosphate <=> Guanine + 2-Deoxy-D-ribose 1-phosphate (R01969, EC 2.4.2.1). Catalysed by purine-nucleoside phosphorylase: pnp6, pnp4a.
  Dihydrofolate <=> Folate. Dihydrofolate + NAD+ <=> Folate + NADH + H+ (R02235, EC 1.5.1.3). Catalysed by dihydrofolate reductase: dhfr, zgc:153031.
  Folate <=> Tetrahydrofolate. Tetrahydrofolate + 2 NAD+ <=> Folate + 2 NADH + 2 H+ (R00937, EC 1.5.1.3). Catalysed by dihydrofolate reductase: dhfr, zgc:153031.
  Tetrahydrofolate <=> 10-Formyltetrahydrofolate. 10-Formyltetrahydrofolate + NADP+ + H2O <=> Tetrahydrofolate + CO2 + NADPH + H+ (R00941, EC 1.5.1.6). Catalysed by formyltetrahydrofolate dehydrogenase: aldh1l2 (109921813), 109925323.
  5,10-Methylenetetrahydrofolate <=> 5-Methyltetrahydrofolate. 5-Methyltetrahydrofolate + NADP+ <=> 5,10-Methylenetetrahydrofolate + NADPH + H+ (R01224, EC 1.5.1.53). Catalysed by methylenetetrahydrofolate reductase (NADPH): mthfr (109914604).
  Tetrahydrofolate <=> Folinic acid. Folinic acid + L-Glutamate <=> Tetrahydrofolate + N-Formyl-L-glutamate (R03189, EC 2.1.2.5). Catalysed by glutamate formiminotransferase / formiminotetrahydrofolate cyclodeaminase: ftcd.
  Folinic acid <=> 5,10-Methenyltetrahydrofolate. ATP + Folinic acid + H+ <=> ADP + Orthophosphate + 5,10-Methenyltetrahydrofolate (R02301, EC 6.3.3.2). Catalysed by 5-formyltetrahydrofolate cyclo-ligase: mthfs (109921964).
  5,10-Methenyltetrahydrofolate <=> 5-Formiminotetrahydrofolate. 5-Formiminotetrahydrofolate + H+ <=> 5,10-Methenyltetrahydrofolate + Ammonia (R02302, EC 4.3.1.4). Catalysed by glutamate formiminotransferase / formiminotetrahydrofolate cyclodeaminase: ftcd.
  Tetrahydrofolate <=> 10-Formyltetrahydrofolate. L-Methionyl-tRNA + 10-Formyltetrahydrofolate <=> Tetrahydrofolate + N-Formylmethionyl-tRNA (R03940, EC 2.1.2.9). Catalysed by methionyl-tRNA formyltransferase: mtfmt (109938853).
  Tetrahydrofolate <=> 5,10-Methenyltetrahydrofolate. 5'-Phosphoribosylglycinamide + 5,10-Methenyltetrahydrofolate + H2O <=> 5'-Phosphoribosyl-N-formylglycinamide + Tetrahydrofolate (R04326, EC 2.1.2.2). Catalysed by phosphoribosylamine--glycine ligase / phosphoribosylglycinamide formyltransferase / phosphoribosylformylglycinamidine cyclo-ligase: gart.
  Folate <=> Tetrahydrofolate. Tetrahydrofolate + 2 NADP+ <=> Folate + 2 NADPH + 2 H+ (R00940, EC 1.5.1.3). Catalysed by dihydrofolate reductase: dhfr, zgc:153031.
  Dihydrofolate <=> Folate. Dihydrofolate + NADP+ <=> Folate + NADPH + H+ (R02236, EC 1.5.1.3). Catalysed by dihydrofolate reductase: dhfr, zgc:153031.
  Thiosulfate <=> Sulfite. Thiosulfate + Cyanide ion <=> Sulfite + Thiocyanate (R01931, EC 2.8.1.1). Catalysed by thiosulfate/3-mercaptopyruvate sulfurtransferase: mpst.
  ADP <=> AMP. ADP + H2O <=> AMP + Orthophosphate (R00122, EC 3.6.1.5). Catalysed by apyrase: entpd3, entpd1, 109913361.
  AMP <=> Adenosine. ATP + Adenosine <=> ADP + AMP (R00185, EC 2.7.1.20). Catalysed by adenosine kinase: 109936756.
  Adenosine <=> Adenine. Adenosine + Orthophosphate <=> Adenine + alpha-D-Ribose 1-phosphate (R01561, EC 2.4.2.1). Catalysed by purine-nucleoside phosphorylase: pnp6, pnp4a; purine-nucleoside/S-methyl-5'-thioadenosine phosphorylase / adenosine deaminase: lacc1.
  AMP <=> Adenine. AMP + Diphosphate <=> Adenine + 5-Phospho-alpha-D-ribose 1-diphosphate (R00190, EC 2.4.2.7). Catalysed by adenine phosphoribosyltransferase: aprt (109919498).
  P1,P4-Bis(5'-adenosyl)tetraphosphate <=> ATP. P1,P4-Bis(5'-adenosyl)tetraphosphate + H2O <=> ATP + AMP (R00184, EC 3.6.1.17). Catalysed by bis(5'-nucleosidyl)-tetraphosphatase: nudt2 (109934791).
  ATP <=> AMP. ATP + H2O <=> AMP + Diphosphate (R00087, EC 3.6.1.9). Catalysed by ectonucleotide pyrophosphatase/phosphodiesterase family member 1/3: 109919650, 109933524.
  ATP <=> 3',5'-Cyclic AMP. ATP <=> 3',5'-Cyclic AMP + Diphosphate (R00089, EC 4.6.1.1). Catalysed by adenylate cyclase 1: adcy1a; adenylate cyclase 2: adcy2b; adenylate cyclase 3: adcy3a; adenylate cyclase 7: adcy7; adenylate cyclase 8: adcy8; adenylate cyclase 10: 109914308.
  3',5'-Cyclic AMP <=> AMP. 3',5'-Cyclic AMP + H2O <=> AMP (R00191, EC 3.1.4.17, 3.1.4.53). Catalysed by cAMP-specific phosphodiesterase 4: pde4ba (109914419), 109924802; cGMP-inhibited 3',5'-cyclic phosphodiesterase B: pde3b; dual 3',5'-cyclic-AMP and -GMP phosphodiesterase 11: 109932547, pde11al; calcium/calmodulin-dependent 3',5'-cyclic nucleotide phosphodiesterase: pde1a; high affinity cAMP-specific 3',5'-cyclic phosphodiesterase 7: 109935077, pde7a (109937477); high affinity cAMP-specific and IBMX-insensitive 3',5'-cyclic phosphodiesterase 8: pde8a (109914140), pde8b (109932000); cAMP and cAMP-inhibited cGMP 3',5'-cyclic phosphodiesterase 10: pde10a; cGMP-inhibited 3',5'-cyclic phosphodiesterase A: pde3a.
  dATP <=> dADP. dATP + Pyruvate <=> dADP + Phosphoenolpyruvate (R01138, EC 2.7.1.40). Catalysed by pyruvate kinase: 109918095.
  dADP <=> dAMP. ATP + dAMP <=> ADP + dADP (R01547, EC 2.7.4.3). Catalysed by adenylate kinase: ak7b, ak1, ak5, 109923798, ak2.
  dAMP <=> Deoxyadenosine. dAMP + H2O <=> Deoxyadenosine + Orthophosphate (R02088, EC 3.1.3.5, 3.1.3.89). Catalysed by 5'-nucleotidase: 109915379, 109917191, 109920523, 109925366, 109927690; 5'-deoxynucleotidase: hddc2; 5'-nucleotidase: nt5e.
  Deoxyadenosine <=> Deoxyinosine. Deoxyadenosine + H2O <=> Deoxyinosine + Ammonia (R02556, EC 3.5.4.4). Catalysed by adenosine deaminase: ada, 109934315.
  Deoxyadenosine <=> Adenine. Deoxyadenosine + Orthophosphate <=> Adenine + 2-Deoxy-D-ribose 1-phosphate (R02557, EC 2.4.2.1). Catalysed by purine-nucleoside phosphorylase: pnp6, pnp4a.
  dAMP <=> Deoxyadenosine. ATP + Deoxyadenosine <=> ADP + dAMP (R02089, EC 2.7.1.76). Catalysed by deoxycitidine/deoxyadenosine/deoxyguanosine kinase: zgc:110540.
  Sulfite <=> Sulfate. Sulfite + Oxygen + H2O <=> Sulfate + Hydrogen peroxide (R00533, EC 1.8.3.1). Catalysed by sulfite oxidase: suox (109923670).
  Hydrogen sulfide <=> S-Sulfanylglutathione. Hydrogen sulfide + Glutathione + Quinone <=> S-Sulfanylglutathione + Hydroquinone (R11929, EC 1.8.5.8). Catalysed by eukaryotic sulfide quinone oxidoreductase: sqor (109915700).
  S-Sulfanylglutathione <=> Sulfite. S-Sulfanylglutathione + Oxygen + H2O <=> Glutathione + Sulfite (R08678, EC 1.13.11.18). Catalysed by sulfur dioxygenase: 109925668, ethe1 (109926037).
  1-(5'-Phosphoribosyl)-5-amino-4-imidazolecarboxamide <=> 5-Amino-4-imidazolecarboxyamide. 1-(5'-Phosphoribosyl)-5-amino-4-imidazolecarboxamide + Diphosphate <=> 5-Amino-4-imidazolecarboxyamide + 5-Phospho-alpha-D-ribose 1-diphosphate (R04378, EC 2.4.2.7). Catalysed by adenine phosphoribosyltransferase: aprt.
  Hypoxanthine <=> Deoxyinosine. Deoxyinosine + Orthophosphate <=> Hypoxanthine + 2-Deoxy-D-ribose 1-phosphate (R02748, EC 2.4.2.1). Catalysed by purine-nucleoside phosphorylase: pnp6, pnp4a.
  IMP <=> Hypoxanthine. IMP + Diphosphate <=> Hypoxanthine + 5-Phospho-alpha-D-ribose 1-diphosphate (R01132, EC 2.4.2.8). Catalysed by hypoxanthine phosphoribosyltransferase: 109917861, hprt1.
  IMP <=> GMP. IMP + Ammonia + NADP+ <=> GMP + NADPH + H+ (R01134, EC 1.7.1.7). Catalysed by GMP reductase: 109925431, 109931158.
  Dimethylallyl diphosphate <=> tRNA containing 6-isopentenyladenosine. Dimethylallyl diphosphate + tRNA adenine <=> Diphosphate + tRNA containing 6-isopentenyladenosine (R01122, EC 2.5.1.75). Catalysed by tRNA dimethylallyltransferase: trit1 (109923805).
  3-Methyl-2-oxobutanoic acid <=> [Dihydrolipoyllysine-residue (2-methylpropanoyl)transferase] S-(2-methylpropanoyl)dihydrolipoyllysine. 3-Methyl-2-oxobutanoic acid + Enzyme N6-(lipoyl)lysine <=> [Dihydrolipoyllysine-residue (2-methylpropanoyl)transferase] S-(2-methylpropanoyl)dihydrolipoyllysine + CO2 (R01701, EC 1.2.4.4). Catalysed by 2-oxoisovalerate dehydrogenase E1 component subunit alpha: bckdha; 2-oxoisovalerate dehydrogenase E1 component subunit beta: bckdhb.
  2-Oxobutanoate <=> 2-(alpha-Hydroxypropyl)thiamine diphosphate. 2-Oxobutanoate + Thiamin diphosphate <=> 2-(alpha-Hydroxypropyl)thiamine diphosphate + CO2 (R10996, EC 1.2.4.4). Catalysed by 2-oxoisovalerate dehydrogenase E1 component subunit alpha: bckdha; 2-oxoisovalerate dehydrogenase E1 component subunit beta: bckdhb.
  2-(alpha-Hydroxypropyl)thiamine diphosphate <=> Enzyme N6-(S-propyldihydrolipoyl)lysine. 2-(alpha-Hydroxypropyl)thiamine diphosphate + Enzyme N6-(lipoyl)lysine <=> Enzyme N6-(S-propyldihydrolipoyl)lysine + Thiamin diphosphate (R10997, EC 1.2.4.4). Catalysed by 2-oxoisovalerate dehydrogenase E1 component subunit alpha: bckdha; 2-oxoisovalerate dehydrogenase E1 component subunit beta: bckdhb.
  (S)-3-Methyl-2-oxopentanoic acid <=> [Dihydrolipoyllysine-residue (2-methylpropanoyl)transferase] S-(2-methylbutanoyl)dihydrolipoyllysine. (S)-3-Methyl-2-oxopentanoic acid + Enzyme N6-(lipoyl)lysine <=> [Dihydrolipoyllysine-residue (2-methylpropanoyl)transferase] S-(2-methylbutanoyl)dihydrolipoyllysine + CO2 (R04225, EC 1.2.4.4). Catalysed by 2-oxoisovalerate dehydrogenase E1 component subunit alpha: bckdha; 2-oxoisovalerate dehydrogenase E1 component subunit beta: bckdhb.
  (S)-2-Methylbutanoyl-CoA <=> [Dihydrolipoyllysine-residue (2-methylpropanoyl)transferase] S-(2-methylbutanoyl)dihydrolipoyllysine. (S)-2-Methylbutanoyl-CoA + Enzyme N6-(dihydrolipoyl)lysine <=> CoA + [Dihydrolipoyllysine-residue (2-methylpropanoyl)transferase] S-(2-methylbutanoyl)dihydrolipoyllysine (R03174, EC 2.3.1.168). Catalysed by 2-oxoisovalerate dehydrogenase E2 component (dihydrolipoyl transacylase): dbt.
  D-Fructose <=> D-Fructose 6-phosphate. ATP + D-Fructose <=> ADP + D-Fructose 6-phosphate (R00760, EC 2.7.1.1). Catalysed by hexokinase: 109912598, 109918792.
  D-Fructose <=> D-Fructose 1-phosphate. ATP + D-Fructose <=> ADP + D-Fructose 1-phosphate (R00866, EC 2.7.1.3). Catalysed by ketohexokinase: khk (109935513).
  D-Fructose 1-phosphate <=> Glycerone phosphate. D-Fructose 1-phosphate <=> Glycerone phosphate + D-Glyceraldehyde (R02568, EC 4.1.2.13). Catalysed by fructose-bisphosphate aldolase, class I: 109914710, 125481714.
  alpha-D-Glucose <=> beta-D-Glucose (R01602, EC 5.1.3.3). Catalysed by aldose 1-epimerase: galm.
  beta-D-Glucose <=> beta-D-Glucose 6-phosphate. ATP + beta-D-Glucose <=> ADP + beta-D-Glucose 6-phosphate (R01600, EC 2.7.1.1, 2.7.1.2). Catalysed by hexokinase: 109912598, 109918792; glucokinase: gck.
  beta-D-Glucose <=> beta-D-Glucose 6-phosphate. beta-D-Glucose + ADP <=> beta-D-Glucose 6-phosphate + AMP (R09086, EC 2.7.1.147). Catalysed by ADP-dependent glucokinase: adpgk2.
  alpha-D-Glucose <=> Dextrin. Dextrin + H2O <=> D-Glucose + Dextrin (R01791, EC 3.2.1.3). Catalysed by maltase-glucoamylase: si (109918926).
  alpha-D-Glucose 6-phosphate <=> alpha-D-Glucose. alpha-D-Glucose 6-phosphate + H2O <=> alpha-D-Glucose + Orthophosphate (R01788, EC 3.1.3.9). Catalysed by glucose-6-phosphatase: 109912270, g6pc1a.2 (109912271), 109912272, g6pc3 (109937261).
  (Man)1 (Ser/Thr)1 <=> (GlcNAc)1 (Man)1 (Ser/Thr)1. UDP-N-acetyl-D-glucosamine + G13027 <=> UDP + G13026 (R07619, EC 2.4.1.-). Catalysed by beta-1,2-N-acetylglucosaminyltransferase: pomgnt1 (109930904).
  (GlcNAc)1 (Man)1 (Ser/Thr)1 <=> (GlcNAc)2 (Man)1 (Ser/Thr)1. UDP-N-acetyl-D-glucosamine + G13026 <=> UDP + G13028 (R07621, EC 2.4.1.-). Catalysed by mannosyl alpha-1,6-glycoprotein beta-1,6-N-acetyl-glucosaminyltransferase, isozyme B: mgat5b.
  CTP <=> CMP. CTP + H2O <=> CMP + Diphosphate (R00515, EC 3.6.1.9, 3.6.1.-). Catalysed by ectonucleotide pyrophosphatase/phosphodiesterase family member 1/3: 109919650, 109933524; putative bifunctional nucleoside triphosphate pyrophosphatase / methyltransferase: asmtl (109914048).
  CMP <=> Cytidine. CMP + H2O <=> Cytidine + Orthophosphate (R00511, EC 3.1.3.5, 3.1.3.91). Catalysed by 5'-nucleotidase: 109915379, 109917191, 109920523, 109925366, 109927690; 5'-nucleotidase: nt5e; 7-methylguanosine nucleotidase: 109926648, nt5c3a (109936861).
  Cytidine <=> Uridine. Cytidine + H2O <=> Uridine + Ammonia (R01878, EC 3.5.4.5). Catalysed by cytidine deaminase: 109917403.
  Malonate <=> Malonyl-CoA. ATP + Malonate + CoA <=> AMP + Diphosphate + Malonyl-CoA (R12300, EC 6.2.1.76, 6.2.1.-). Catalysed by malonyl-CoA/methylmalonyl-CoA synthetase: 109922101.
  Uracil <=> Pseudouridine 5'-phosphate. Uracil + D-Ribose 5-phosphate <=> Pseudouridine 5'-phosphate + H2O (R01055, EC 4.2.1.70). Catalysed by pseudouridylate synthase / pseudouridine kinase: zgc:136858 (109917893).
  CMP <=> Cytidine. ATP + Cytidine <=> ADP + CMP (R00513, EC 2.7.1.48). Catalysed by uridine kinase: 109912523, 109913516, 109925380, si:ch211-243j20.2 (109929114).
  CMP <=> Cytidine. UTP + Cytidine <=> UDP + CMP (R00516). Catalysed by uridine kinase: 109912523, 109913516, 109925380, si:ch211-243j20.2.
  CMP <=> Cytidine. GTP + Cytidine <=> GDP + CMP (R00517, EC 2.7.1.48). Catalysed by uridine kinase: 109912523, 109913516, 109925380, si:ch211-243j20.2.
  CMP <=> Cytidine. dATP + Cytidine <=> dADP + CMP (R01548). Catalysed by uridine kinase: 109912523, 109913516, 109925380, si:ch211-243j20.2.
  CMP <=> Cytidine. dGTP + Cytidine <=> dGDP + CMP (R02091). Catalysed by uridine kinase: 109912523, 109913516, 109925380, si:ch211-243j20.2.
  CMP <=> Cytidine. dCTP + Cytidine <=> dCDP + CMP (R02371). Catalysed by uridine kinase: 109912523, 109913516, 109925380, si:ch211-243j20.2.
  CMP <=> Cytidine. dUTP + Cytidine <=> dUDP + CMP (R02372). Catalysed by uridine kinase: 109912523, 109913516, 109925380, si:ch211-243j20.2.
  CTP <=> CDP. CTP + H2O <=> CDP + Orthophosphate (R00569, EC 3.6.1.5). Catalysed by apyrase: entpd3, entpd1, 109913361.
  CDP <=> CMP. ATP + CMP <=> ADP + CDP (R00512, EC 2.7.4.14). Catalysed by UMP-CMP kinase: cmpk1; UMP-CMP kinase 2, mitochondrial: cmpk2.
  CDP <=> CMP. CDP + H2O <=> CMP + Orthophosphate (R00514, EC 3.6.1.5). Catalysed by apyrase: entpd3, entpd1, 109913361.
  UTP <=> UDP. UTP + H2O <=> UDP + Orthophosphate (R00159, EC 3.6.1.5). Catalysed by apyrase: entpd3, entpd1, 109913361.
  dUDP <=> dUMP. ATP + dUMP <=> ADP + dUDP (R02098, EC 2.7.4.9). Catalysed by dTMP kinase: dtymk.
  dUMP <=> dCMP. dCMP + H2O <=> dUMP + Ammonia (R01663, EC 3.5.4.12). Catalysed by dCMP deaminase: dctd (109932134).
  L-Lysine + Biotin <=> Biocytin. Biocytin + H2O <=> Biotin + L-Lysine (R01077, EC 3.5.1.12). Catalysed by biotinidase: 109911552, 109933343.
  D-Proline <=> 1-Pyrroline-2-carboxylate. D-Proline + Oxygen <=> 1-Pyrroline-2-carboxylate + Hydrogen peroxide (R02894, EC 1.4.3.3). Catalysed by D-amino-acid oxidase: 109927903.
  Cadaverine <=> 5-Aminopentanal. Cadaverine + H2O + Oxygen <=> 5-Aminopentanal + Ammonia + Hydrogen peroxide (R06740, EC 1.4.3.21). Catalysed by primary-amine oxidase: 109912274.
  (S)-2,3,4,5-Tetrahydropyridine-2-carboxylate <=> L-Pipecolate. L-Pipecolate + Oxygen <=> (S)-2,3,4,5-Tetrahydropyridine-2-carboxylate + Hydrogen peroxide (R02204, EC 1.5.3.7). Catalysed by sarcosine oxidase / L-pipecolate oxidase: pipox.
  L-Serine <=> D-Serine (R00589, EC 5.1.1.18). Catalysed by serine racemase: 109920226.
  D-Serine <=> Pyruvate. D-Serine <=> Pyruvate + Ammonia (R00221, EC 4.3.1.18). Catalysed by D-serine ammonia-lyase: zgc:162816 (109914798).
  L-Serine <=> Dehydroalanine. L-Serine <=> Dehydroalanine + H2O (R00590, EC 4.3.1.17). Catalysed by L-serine/L-threonine ammonia-lyase: sdsl.
  L-Serine <=> L-Cysteine. L-Serine + Hydrogen sulfide <=> L-Cysteine + H2O (R00891, EC 4.2.1.22). Catalysed by cystathionine beta-synthase: 109915507, cbsa.
  L-Serine <=> 5,10-Methylenetetrahydromethanopterin. L-Serine + 5,6,7,8-Tetrahydromethanopterin <=> 5,10-Methylenetetrahydromethanopterin + Glycine + H2O (R09099, EC 2.1.2.1). Catalysed by glycine hydroxymethyltransferase: 109921742.
  UDP-N-acetyl-alpha-D-glucosamine <=> Chitin. UDP-N-acetyl-alpha-D-glucosamine + Chitin <=> UDP + Chitin (R02335, EC 2.4.1.16). Catalysed by chitin synthase: 109912741.
  Chitin <=> N-Acetyl-D-glucosamine. Chitin + H2O <=> N-Acetyl-D-glucosamine + Chitin (R01206, EC 3.2.1.14). Catalysed by chitinase: 109914198, 109935451, 109936764, 109936765, 109936766, 109936768, 109936769, 125481685, 125486083.
  Chitin <=> Chitobiose. Chitin + H2O <=> Chitobiose + Chitin (R02334, EC 3.2.1.14). Catalysed by chitinase: 109914198, 109935451, 109936764, 109936765, 109936766, 109936768, 109936769, 125481685, 125486083.
  Chitobiose <=> N-Acetyl-D-glucosamine. Chitobiose + H2O <=> 2 N-Acetyl-D-glucosamine (R00022, EC 3.2.1.52). Catalysed by hexosaminidase: 109926873.
  Uroporphyrinogen I <=> Coproporphyrinogen I. Uroporphyrinogen I <=> Coproporphyrinogen I + 4 CO2 (R04972, EC 4.1.1.37). Catalysed by uroporphyrinogen decarboxylase: urod.
  Heme <=> Biliverdin. Heme + 3 [Reduced NADPH---hemoprotein reductase] + 3 Oxygen <=> Biliverdin + CO + Fe2+ + 3 [Oxidized NADPH---hemoprotein reductase] + 3 H2O (R00311, EC 1.14.14.18). Catalysed by heme oxygenase 1: 109926307; heme oxygenase 2: 109928649.
  Heme <=> Cytochrome c. Cytochrome c <=> Apocytochrome c + Heme (R02480, EC 4.4.1.17). Catalysed by cytochrome c heme-lyase: 109924358.
  Heme <=> Heme O. Heme + H2O + trans,trans-Farnesyl diphosphate <=> Heme O + Diphosphate (R07411, EC 2.5.1.141). Catalysed by heme o synthase: cox10 (109927178).
  Heme O <=> Heme A. Heme O + H2O + 2 Acceptor <=> Heme A + 2 Reduced acceptor (R07412, EC 1.17.99.9). Catalysed by heme a synthase: cox15 (109937669).
  L-Proline <=> Hydroxyproline. L-Proline + 2-Oxoglutarate + Oxygen <=> Hydroxyproline + Succinate + CO2 (R01252, EC 1.14.11.2). Catalysed by prolyl 4-hydroxylase: p4ha3 (109910586), 109927709, p4ha1b (109936855).
  Hydroxyproline <=> L-1-Pyrroline-3-hydroxy-5-carboxylate. Hydroxyproline + NAD+ <=> L-1-Pyrroline-3-hydroxy-5-carboxylate + NADH + H+ (R03291, EC 1.5.1.2). Catalysed by pyrroline-5-carboxylate reductase: 109913924, pycr3.
  Hydroxyproline <=> L-1-Pyrroline-3-hydroxy-5-carboxylate. Hydroxyproline + NADP+ <=> L-1-Pyrroline-3-hydroxy-5-carboxylate + NADPH + H+ (R03293, EC 1.5.1.2). Catalysed by pyrroline-5-carboxylate reductase: 109913924, pycr3.
  alpha-D-Ribose 1-phosphate <=> D-Ribose 5-phosphate (R01057, EC 5.4.2.2, 5.4.2.7). Catalysed by phosphoglucomutase: pgm1; phosphoglucomutase / phosphopentomutase: 109916877.
  UMP <=> UTP. UTP + H2O <=> UMP + Diphosphate (R00662, EC 3.6.1.9, 3.6.1.-). Catalysed by ectonucleotide pyrophosphatase/phosphodiesterase family member 1/3: 109919650, 109933524; putative bifunctional nucleoside triphosphate pyrophosphatase / methyltransferase: asmtl.
  UMP <=> Uridine. UMP + H2O <=> Uridine + Orthophosphate (R00963, EC 3.1.3.5). Catalysed by 5'-nucleotidase: 109915379, 109917191, 109920523, 109925366, 109927690; 5'-nucleotidase: nt5e.
  UMP <=> Uridine. UTP + Uridine <=> UDP + UMP (R00967). Catalysed by uridine kinase: 109912523, 109913516, 109925380, si:ch211-243j20.2.
  UMP <=> Uridine. GTP + Uridine <=> GDP + UMP (R00968, EC 2.7.1.48). Catalysed by uridine kinase: 109912523, 109913516, 109925380, si:ch211-243j20.2.
  UMP <=> Uridine. ITP + Uridine <=> IDP + UMP (R00970). Catalysed by uridine kinase: 109912523, 109913516, 109925380, si:ch211-243j20.2.
  UMP <=> Uridine. dGTP + Uridine <=> dGDP + UMP (R01880). Catalysed by uridine kinase: 109912523, 109913516, 109925380, si:ch211-243j20.2.
  UMP <=> Uridine. dTTP + Uridine <=> dTDP + UMP (R02097). Catalysed by uridine kinase: 109912523, 109913516, 109925380, si:ch211-243j20.2.
  UMP <=> Uridine. dCTP + Uridine <=> dCDP + UMP (R02327). Catalysed by uridine kinase: 109912523, 109913516, 109925380, si:ch211-243j20.2.
  UMP <=> Uridine. dUTP + Uridine <=> dUDP + UMP (R02332). Catalysed by uridine kinase: 109912523, 109913516, 109925380, si:ch211-243j20.2.
  Riboflavin <=> FMN. FMN + H2O <=> Riboflavin + Orthophosphate (R00548, EC 3.1.3.2). Catalysed by tartrate-resistant acid phosphatase type 5: 109922924, acp5b (109926639); low molecular weight phosphotyrosine protein phosphatase: acp1; lysosomal acid phosphatase: 109923105.
  FAD <=> FMN. FAD + H2O <=> AMP + FMN (R00160, EC 3.6.1.9). Catalysed by ectonucleotide pyrophosphatase/phosphodiesterase family member 1/3: 109919650, 109933524.
  Thiamin diphosphate <=> Thiamin monophosphate. Thiamin diphosphate + H2O <=> Thiamin monophosphate + Orthophosphate (R00615, EC 3.6.1.15). Catalysed by nucleoside-triphosphatase: ntpcr.
  Thiamin diphosphate <=> Thiamin triphosphate. Thiamin diphosphate + ADP <=> Thiamin triphosphate + AMP (R11319, EC 2.7.4.3). Catalysed by adenylate kinase: ak7b, ak1, ak5, 109923798, ak2.
  1-Phosphatidyl-D-myo-inositol <=> Inositol 1-phosphate. 1-Phosphatidyl-D-myo-inositol + H2O <=> Inositol 1-phosphate + 1,2-Diacyl-sn-glycerol (R03332, EC 3.1.4.11). Catalysed by phosphatidylinositol phospholipase C, gamma-1: 109912305, 109939029; phosphatidylinositol phospholipase C, delta: 109919639, 109933642, plcd1a; phosphatidylinositol phospholipase C, beta: 109913252, 109930283, 109936216; phosphatidylinositol phospholipase C, gamma-2: plcg2; phosphatidylinositol phospholipase C, epsilon: plce1; phosphatidylinositol phospholipase C, zeta: 109931132; phosphatidylinositol phospholipase C, eta: plch2a, plch1.
  Inositol 1-phosphate <=> myo-Inositol. Inositol 1-phosphate + H2O <=> myo-Inositol + Orthophosphate (R01185, EC 3.1.3.25). Catalysed by myo-inositol-1(or 4)-monophosphatase: impa1, impa2.
  1-Phosphatidyl-D-myo-inositol <=> 1-Phosphatidyl-1D-myo-inositol 3-phosphate. ATP + 1-Phosphatidyl-D-myo-inositol <=> ADP + 1-Phosphatidyl-1D-myo-inositol 3-phosphate (R03362, EC 2.7.1.137, 2.7.1.154). Catalysed by phosphatidylinositol 3-kinase: pik3c3 (109918745), 109924008; phosphatidylinositol-4-phosphate 3-kinase: 125485812.
  1-Phosphatidyl-D-myo-inositol <=> 1-Phosphatidyl-1D-myo-inositol 3-phosphate. 1-Phosphatidyl-1D-myo-inositol 3-phosphate + H2O <=> 1-Phosphatidyl-D-myo-inositol + Orthophosphate (R03363, EC 3.1.3.64, 3.1.3.67). Catalysed by myotubularin: mtm1 (109929153); phosphatidylinositol-3,4,5-trisphosphate 3-phosphatase and dual-specificity protein phosphatase PTEN: ptenb (109913977).
  1-Phosphatidyl-D-myo-inositol <=> 1-Phosphatidyl-1D-myo-inositol 4-phosphate. 1-Phosphatidyl-1D-myo-inositol 4-phosphate + H2O <=> 1-Phosphatidyl-D-myo-inositol + Orthophosphate (R11680, EC 3.1.3.-). Catalysed by phosphatidylinositol 4-phosphatase: sacm1lb (109937197); phosphatidylinositol 4-phosphatase: 109912024.
  1-Phosphatidyl-1D-myo-inositol 4-phosphate <=> 1-Phosphatidyl-D-myo-inositol 4,5-bisphosphate. 1-Phosphatidyl-D-myo-inositol 4,5-bisphosphate + H2O <=> 1-Phosphatidyl-1D-myo-inositol 4-phosphate + Orthophosphate (R04404, EC 3.1.3.36). Catalysed by inositol polyphosphate 5-phosphatase INPP5B/F: inpp5b (109913752), ocrl (109931919); inositol polyphosphate 5-phosphatase INPP5E: inpp5e (109938974); synaptojanin: synj1 (109915938), 109927188.
  1-Phosphatidyl-1D-myo-inositol 4-phosphate <=> 1-Phosphatidyl-1D-myo-inositol 3,4-bisphosphate. ATP + 1-Phosphatidyl-1D-myo-inositol 4-phosphate <=> ADP + 1-Phosphatidyl-1D-myo-inositol 3,4-bisphosphate (R05795, EC 2.7.1.154). Catalysed by phosphatidylinositol-4-phosphate 3-kinase: 125485812.
  1-Phosphatidyl-1D-myo-inositol 3,4-bisphosphate <=> 1-Phosphatidyl-1D-myo-inositol 3-phosphate. 1-Phosphatidyl-1D-myo-inositol 3,4-bisphosphate + H2O <=> 1-Phosphatidyl-1D-myo-inositol 3-phosphate + Orthophosphate (R07299, EC 3.1.3.66). Catalysed by inositol polyphosphate-4-phosphatase: inpp4b, 109938345.
  (GlcN)1 (Ino(acyl)-P)1 (Man)3 (EtN)1 (P)1 <=> (GlcN)1 (Ino(acyl)-P)1 (Man)4 (EtN)1 (P)1. Dolichyl phosphate D-mannose + G00149 <=> Dolichyl phosphate + G00140 (R07129, EC 2.4.1.-). Catalysed by GPI mannosyltransferase 4: 109935831.
  (GlcN)1 (Ino(acyl)-P)1 (Man)4 (EtN)1 (P)1 <=> (GlcN)1 (Ino(acyl)-P)1 (Man)4 (EtN)2 (P)2. Phosphatidylethanolamine + G00140 <=> 1,2-Diacyl-sn-glycerol + G00141 (R05923, EC 2.7.-.-). Catalysed by GPI ethanolamine phosphate transferase 2/3 subunit F: pigf; GPI ethanolamine phosphate transferase 3 subunit O: pigo.
  (GlcN)1 (Ino(acyl)-P)1 (Man)4 (EtN)2 (P)2 <=> (GlcN)1 (Ino(acyl)-P)1 (Man)4 (EtN)3 (P)3. Phosphatidylethanolamine + G00141 <=> 1,2-Diacyl-sn-glycerol + G00151 (R05924, EC 2.7.-.-). Catalysed by GPI ethanolamine phosphate transferase 2/3 subunit F: pigf; ethanolamine phosphate transferase 2 subunit G: pigg.
  2-Polyprenyl-6-methoxyphenol <=> 2-Polyprenyl-6-methoxy-1,4-benzoquinone. 2-Polyprenyl-6-methoxyphenol + Oxygen <=> 2-Polyprenyl-6-methoxy-1,4-benzoquinone + H2O (R08773, EC 1.14.13.-). Catalysed by 4-hydroxy-3-polyprenylbenzoate 5-hydroxylase / 2-methoxy-6-polyprenylphenol 4-hydroxylase: coq6.
  2-Polyprenyl-6-methoxy-1,4-benzoquinone <=> 2-Polyprenyl-3-methyl-6-methoxy-1,4-benzoquinone. 2-Polyprenyl-6-methoxy-1,4-benzoquinone + S-Adenosyl-L-methionine <=> 2-Polyprenyl-3-methyl-6-methoxy-1,4-benzoquinone + S-Adenosyl-L-homocysteine (R08774). Catalysed by 2-methoxy-6-polyprenyl-1,4-benzoquinol methylase: coq5.
  2-Polyprenyl-3-methyl-6-methoxy-1,4-benzoquinone <=> 2-Polyprenyl-3-methyl-5-hydroxy-6-methoxy-1,4-benzoquinone. 2-Polyprenyl-3-methyl-6-methoxy-1,4-benzoquinone + Reduced acceptor + Oxygen <=> 2-Polyprenyl-3-methyl-5-hydroxy-6-methoxy-1,4-benzoquinone + Acceptor + H2O (R08775, EC 1.14.13.-). Catalysed by 3-demethoxyubiquinol 3-hydroxylase: coq7.
  L-Homocysteine <=> L-Methionine. S-Methyl-L-methionine + L-Homocysteine <=> 2 L-Methionine (R11063, EC 2.1.1.10). Catalysed by homocysteine S-methyltransferase: 109912808.
  UDP-glucose <=> D-Glucose 1-phosphate. UDP-glucose + H2O <=> UMP + D-Glucose 1-phosphate (R00287, EC 3.6.1.9). Catalysed by ectonucleotide pyrophosphatase/phosphodiesterase family member 1/3: 109919650, 109933524.
  Sucrose <=> D-Glucose + D-Fructose. Sucrose + H2O <=> D-Fructose + D-Glucose (R00801, EC 3.2.1.20). Catalysed by maltase-glucoamylase: si; lysosomal alpha-glucosidase: gaa2 (109926703), gaa (109931213); neutral alpha-glucosidase C: 109925408.
  D-Glucose 1-phosphate <=> alpha-D-Glucose 1,6-bisphosphate. 3-Phospho-D-glyceroyl phosphate + D-Glucose 1-phosphate <=> 3-Phospho-D-glycerate + alpha-D-Glucose 1,6-bisphosphate (R01660, EC 2.7.1.106). Catalysed by glucose-1,6-bisphosphate synthase: pgm2l1 (109920021).
  alpha,alpha-Trehalose <=> D-Glucose. alpha,alpha-Trehalose + H2O <=> 2 D-Glucose (R00010, EC 3.2.1.28). Catalysed by alpha,alpha-trehalase: treh (109923038).
  UDP-glucuronate <=> D-Glucuronate. UDP-glucuronate + H2O <=> UDP + D-Glucuronate (R08615, EC 2.4.1.17). Catalysed by glucuronosyltransferase: 109912695, 109915024, 109926162, 109926163, 109926761, 109927091, 109930357, 109938079, 125485035.
  D-Glucuronolactone <=> D-Glucarate. D-Glucuronolactone + NAD+ + 2 H2O <=> D-Glucarate + NADH + H+ (R02957, EC 1.2.1.3). Catalysed by aldehyde dehydrogenase (NAD+): 109919973, 109928755, 109934852; aldehyde dehydrogenase family 9 member A1: aldh9a1a.1; aldehyde dehydrogenase family 7 member A1: 109914520.
  L-Arabitol <=> L-Arabinose. L-Arabitol + NAD+ <=> L-Arabinose + NADH + H+ (R01758, EC 1.1.1.21). Catalysed by aldehyde reductase: 109937165.
  L-Arabitol <=> L-Arabinose. L-Arabitol + NADP+ <=> L-Arabinose + NADPH + H+ (R01759, EC 1.1.1.21). Catalysed by aldehyde reductase: 109937165.
  (GlcNAc)3 (Man)3 (Asn)1 <=> (GlcNAc)3 (LFuc)1 (Man)3 (Asn)1. GDP-L-fucose + G00014 <=> GDP + G10770 (R09319, EC 2.4.1.68). Catalysed by glycoprotein 6-alpha-L-fucosyltransferase: 109928769.
  (Gal)1 (GlcNAc)3 (LFuc)1 (Man)3 (Asn)1 <=> (Gal)1 (GlcNAc)2 (LFuc)1 (Man)3 (Asn)1. G13057 + H2O <=> N-Acetyl-D-glucosamine + G13058 (R09323, EC 3.2.1.52). Catalysed by hexosaminidase: 109925893, zgc:113333 (109936399).
